One subsystem of 1302.322 (emmamglass/ProbioticsAndWomensHealth), a genome-scale metabolic model of Streptococcus gordonii: 6 reactions and 1 gene.
The model file names no subsystems; reactions are grouped by the subsystem or pathway that their identifiers have in BiGG, VMH, KEGG or MetaCyc, so a group may be only a fragment of its pathway.
The model names genes by KEGG entries, such as ssa:SSA_0980. These are probably homologs, not this organism's own genes.

1. 2-(2'-methylthio)ethylmalate hydroxymutase, EC 5.4.4.-
   2-(2'-Methylthio)ethylmalate <-> 3-(2'-Methylthio)ethylmalate  (cytosol)
   Genes: ssa:SSA_0980

2. 2-(3'-methylthio)heptylmalate hydroxymutase, EC 5.4.4.-
   2-(7'-Methylthio)heptylmalate <-> 3-(7'-Methylthio)heptylmalate  (cytosol)
   Genes: ssa:SSA_0980

3. 2-(3'-methylthio)butylmalate hydroxymutase, EC 5.4.4.-
   2-(4'-Methylthio)butylmalate <-> 3-(4'-Methylthio)butylmalate  (cytosol)
   Genes: ssa:SSA_0980

4. 2-(3'-methylthio)pentylmalate hydroxymutase, EC 5.4.4.-
   2-(5'-Methylthio)pentylmalate <-> 3-(5'-Methylthio)pentylmalate  (cytosol)
   Genes: ssa:SSA_0980

5. 2-(3'-methylthio)hexylmalate hydroxymutase, EC 5.4.4.-
   2-(6'-Methylthio)hexylmalate <-> 3-(6'-Methylthio)hexylmalate  (cytosol)
   Genes: ssa:SSA_0980

6. 2-(3'-methylthio)propylmalate hydroxymutase, EC 5.4.4.-
   2-(3'-Methylthio)propylmalate <-> 3-(3'-Methylthio)propylmalate  (cytosol)
   Genes: ssa:SSA_0980

Subsystem: Glucosinolate biosynthesis